Transport [c, e] in Saccharomyces cerevisiae S288C
Subsystem of Model Exported from COBRA Toolbox (hongzhonglu/yeast_GEM_multi_omics_analysis), a genome-scale metabolic model of Saccharomyces cerevisiae S288C. It holds 224 reactions and 98 genes.

1. ATPase, cytosolic (r_0227)
   ATP + H2O => ADP + H+ + phosphate  (cytoplasm)
   Genes: (PMP1 [YCR024C-A] and PMP2 [YEL017C-A] and PMA1 [YGL008C]) or (PMP1 [YCR024C-A] and PMP2 [YEL017C-A] and PMA2 [YPL036W]) or YND1 [YER005W]

2. (R)-mevalonate transport (r_1096)
   (R)-mevalonate (s_0029) <=> (R)-mevalonate (s_0028)  (cytoplasm)
   Genes: AQR1 [YNL065W] or JEN1 [YKL217W]

3. (R,R)-butanediol transport (r_1097)
   (R,R)-2,3-butanediol (s_0035) <=> (R,R)-2,3-butanediol (s_0036)  (cytoplasm)

4. 2-methylbutyl transport (r_1098)
   2-methylbutyl acetate (s_0172) => 2-methylbutyl acetate (s_0173)  (cytoplasm)

5. 4-aminobutyrate transport (r_1101)
   gamma-aminobutyrate (s_0736) + H+ (s_0796) => gamma-aminobutyrate (s_0734) + H+ (s_0794)  (cytoplasm)
   Genes: UGA4 [YDL210W] or PUT4 [YOR348C]

6. 5-formyltetrahydrofolic acid transport (r_1103)
   5-formyltetrahydrofolic acid (s_0320) <=> 5-formyltetrahydrofolic acid (s_0319)  (cytoplasm)

7. acetic ester transport (r_1107)
   ethyl acetate (s_0685) => ethyl acetate (s_0686)  (cytoplasm)

8. adenine transport (r_1108)
   adenine (s_0384) + H+ (s_0796) => adenine (s_0383) + H+ (s_0794)  (cytoplasm)
   Genes: FCY2 [YER056C] or FCY21 [YER060W] or FCY22 [YER060W-A]

9. adenosine transport (r_1109)
   adenosine (s_0387) + H+ (s_0796) => adenosine (s_0386) + H+ (s_0794)  (cytoplasm)
   Genes: FUN26 [YAL022C]

10. ammonia transport (r_1115)
   ammonium (s_0420) <=> ammonium (s_0419)  (cytoplasm)
   Genes: ATO3 [YDR384C] or MEP1 [YGR121C] or MEP2 [YNL142W] or MEP3 [YPR138C]

11. cytidine transport (r_1132)
   cytidine (s_0544) + H+ (s_0796) => cytidine (s_0543) + H+ (s_0794)  (cytoplasm)
   Genes: FUN26 [YAL022C]

12. cytosine transport (r_1133)
   cytosine (s_0546) + H+ (s_0796) => cytosine (s_0545) + H+ (s_0794)  (cytoplasm)
   Genes: FCY2 [YER056C] or FCY21 [YER060W] or FCY22 [YER060W-A] or TPN1 [YGL186C]

13. D-fructose transport (r_1134)
   D-fructose (s_0554) => D-fructose (s_0553)  (cytoplasm)
   Genes: HXT15 [YDL245C] or HXT7 [YDR342C] or HXT6 [YDR343C] or HXT3 [YDR345C] or HXT13 [YEL069C] or HXT10 [YFL011W] or HXT4 [YHR092C] or HXT1 [YHR094C] or HXT5 [YHR096C] or HXT8 [YJL214W] or HXT9 [YJL219W] or HXT16 [YJR158W] or HXT2 [YMR011W] or HXT17 [YNR072W] or HXT11 [YOL156W]
   Note: equation curated (Issue #332)

14. D-mannose transport (r_1139)
   D-mannose (s_0572) + H+ (s_0796) => D-mannose (s_0571) + H+ (s_0794)  (cytoplasm)
   Genes: HXT15 [YDL245C] or HXT7 [YDR342C] or HXT1 [YHR094C] or HXT6 [YDR343C] or HXT3 [YDR345C] or HXT13 [YEL069C] or HXT10 [YFL011W] or HXT5 [YHR096C] or HXT8 [YJL214W] or HXT9 [YJL219W] or HXT16 [YJR158W] or HXT17 [YNR072W] or HXT11 [YOL156W]

15. folic acid transport (r_1164)
   folate (s_0720) <=> folate (s_0719)  (cytoplasm)

16. glucose transport (r_1166)
   D-glucose (s_0565) => D-glucose (s_0563)  (cytoplasm)
   Genes: HXT15 [YDL245C] or MPH2 [YDL247W] or HXT7 [YDR342C] or HXT6 [YDR343C] or HXT3 [YDR345C] or STL1 [YDR536W] or HXT13 [YEL069C] or HXT10 [YFL011W] or HXT4 [YHR092C] or HXT1 [YHR094C] or HXT5 [YHR096C] or HXT8 [YJL214W] or HXT9 [YJL219W] or HXT16 [YJR158W] or MPH3 [YJR160C] or GAL2 [YLR081W] or HXT2 [YMR011W] or HXT17 [YNR072W] or HXT11 [YOL156W] or CIN10 [YDR387C]

17. glutathione transport (r_1167)
   glutathione (s_0751) => glutathione (s_0750)  (cytoplasm)
   Genes: OPT1 [YJL212C]

18. glycine transport (r_1173)
   H+ (s_0796) + L-glycine (s_1004) <=> H+ (s_0794) + L-glycine (s_1003)  (cytoplasm)
   Genes: AGP1 [YCL025C] or GAP1 [YKR039W] or TAT2 [YOL020W] or PUT4 [YOR348C] or DIP5 [YPL265W]

19. guanine transport (r_1176)
   guanine (s_0788) + H+ (s_0796) <=> guanine (s_0787) + H+ (s_0794)  (cytoplasm)
   Genes: FCY2 [YER056C] or FCY21 [YER060W] or FCY22 [YER060W-A]

20. inositol transport (r_1177)
   H+ (s_0796) + myo-inositol (s_1154) => H+ (s_0794) + myo-inositol (s_1153)  (cytoplasm)
   Genes: ITR1 [YDR497C] or ITR2 [YOL103W]

21. iron (II) transport (r_1178)
   iron(2+) (s_0925) => iron(2+) (s_0924)  (cytoplasm)
   Genes: FET4 [YMR319C] or FET3 [YMR058W]

22. isoamyl acetate transport (r_1180)
   isoamyl acetate (s_0927) => isoamyl acetate (s_0928)  (cytoplasm)

23. isobutyl acetate transport (r_1181)
   isobutyl acetate (s_0935) => isobutyl acetate (s_0936)  (cytoplasm)

24. L-alanine transport (r_1183)
   H+ (s_0796) + L-alanine (s_0956) <=> H+ (s_0794) + L-alanine (s_0955)  (cytoplasm)
   Genes: AGP1 [YCL025C] or GAP1 [YKR039W] or PUT4 [YOR348C] or DIP5 [YPL265W]

25. L-arganine transport (r_1184)
   H+ (s_0796) + L-arginine (s_0966) <=> H+ (s_0794) + L-arginine (s_0965)  (cytoplasm)
   Genes: CAN1 [YEL063C] or GAP1 [YKR039W] or ALP1 [YNL270C]

26. L-asparagine transport (r_1186)
   H+ (s_0796) + L-asparagine (s_0970) <=> H+ (s_0794) + L-asparagine (s_0969)  (cytoplasm)
   Genes: AGP1 [YCL025C] or GNP1 [YDR508C] or GAP1 [YKR039W] or DIP5 [YPL265W]

27. L-aspartate transport (r_1190)
   H+ (s_0796) + L-aspartate (s_0974) <=> H+ (s_0794) + L-aspartate (s_0973)  (cytoplasm)
   Genes: AGP3 [YFL055W] or GAP1 [YKR039W] or DIP5 [YPL265W]

28. L-cystine transport (r_1192)
   H+ (s_0796) + L-cysteine (s_0982) <=> H+ (s_0794) + L-cysteine (s_0981)  (cytoplasm)
   Genes: BAP2 [YBR068C] or TAT1 [YBR069C] or AGP1 [YCL025C] or BAP3 [YDR046C] or GNP1 [YDR508C] or GAP1 [YKR039W] or TAT2 [YOL020W]

29. L-glutamate transport (r_1196)
   H+ (s_0796) + L-glutamate (s_0992) <=> H+ (s_0794) + L-glutamate (s_0991)  (cytoplasm)
   Genes: AGP1 [YCL025C] or AGP3 [YFL055W] or GAP1 [YKR039W] or DIP5 [YPL265W]

30. L-glutamine transport (r_1199)
   H+ (s_0796) + L-glutamine (s_1000) <=> H+ (s_0794) + L-glutamine (s_0999)  (cytoplasm)
   Genes: AGP1 [YCL025C] or GNP1 [YDR508C] or GAP1 [YKR039W] or DIP5 [YPL265W]

31. L-histidine transport (r_1201)
   H+ (s_0796) + L-histidine (s_1007) <=> H+ (s_0794) + L-histidine (s_1006)  (cytoplasm)
   Genes: TAT1 [YBR069C] or HIP1 [YGR191W] or GAP1 [YKR039W]

32. L-isoleucine transport (r_1205)
   H+ (s_0796) + L-isoleucine (s_1017) <=> H+ (s_0794) + L-isoleucine (s_1016)  (cytoplasm)
   Genes: BAP2 [YBR068C] or TAT1 [YBR069C] or AGP1 [YCL025C] or BAP3 [YDR046C] or GAP1 [YKR039W]

33. L-leucine transport (r_1211)
   H+ (s_0796) + L-leucine (s_1022) <=> H+ (s_0794) + L-leucine (s_1021)  (cytoplasm)
   Genes: BAP2 [YBR068C] or TAT1 [YBR069C] or AGP1 [YCL025C] or BAP3 [YDR046C] or GNP1 [YDR508C] or GAP1 [YKR039W]

34. L-lysine transport (r_1213)
   H+ (s_0796) + L-lysine (s_1026) <=> H+ (s_0794) + L-lysine (s_1025)  (cytoplasm)
   Genes: GAP1 [YKR039W] or LYP1 [YNL268W]

35. L-methionine transport (r_1214)
   H+ (s_0796) + L-methionine (s_1030) <=> H+ (s_0794) + L-methionine (s_1029)  (cytoplasm)
   Genes: BAP2 [YBR068C] or AGP1 [YCL025C] or BAP3 [YDR046C] or GNP1 [YDR508C] or MUP1 [YGR055W] or MUP3 [YHL036W] or GAP1 [YKR039W]

36. L-phenylalanine transport (r_1215)
   H+ (s_0796) + L-phenylalanine (s_1033) <=> H+ (s_0794) + L-phenylalanine (s_1032)  (cytoplasm)
   Genes: BAP2 [YBR068C] or AGP1 [YCL025C] or BAP3 [YDR046C] or GAP1 [YKR039W] or TAT2 [YOL020W]

37. L-proline transport (r_1216)
   H+ (s_0796) + L-proline (s_1036) <=> H+ (s_0794) + L-proline (s_1035)  (cytoplasm)
   Genes: GAP1 [YKR039W] or PUT4 [YOR348C]

38. L-serine transport (r_1217)
   H+ (s_0796) + L-serine (s_1041) <=> H+ (s_0794) + L-serine (s_1039)  (cytoplasm)
   Genes: AGP1 [YCL025C] or GNP1 [YDR508C] or AGP3 [YFL055W] or GAP1 [YKR039W] or DIP5 [YPL265W] or TMS1 [YDR105C]

39. L-threonine transport (r_1218)
   H+ (s_0796) + L-threonine (s_1046) <=> H+ (s_0794) + L-threonine (s_1045)  (cytoplasm)
   Genes: AGP1 [YCL025C] or GNP1 [YDR508C] or GAP1 [YKR039W]

40. L-tryptophan transport (r_1219)
   H+ (s_0796) + L-tryptophan (s_1049) <=> H+ (s_0794) + L-tryptophan (s_1048)  (cytoplasm)
   Genes: BAP2 [YBR068C] or TAT1 [YBR069C] or BAP3 [YDR046C] or GAP1 [YKR039W] or TAT2 [YOL020W]

41. L-tyrosine transport (r_1223)
   H+ (s_0796) + L-tyrosine (s_1052) <=> H+ (s_0794) + L-tyrosine (s_1051)  (cytoplasm)
   Genes: BAP2 [YBR068C] or TAT1 [YBR069C] or AGP1 [YCL025C] or BAP3 [YDR046C] or GAP1 [YKR039W] or TAT2 [YOL020W]

42. L-valine transport (r_1224)
   H+ (s_0796) + L-valine (s_1057) <=> H+ (s_0794) + L-valine (s_1056)  (cytoplasm)
   Genes: BAP2 [YBR068C] or TAT1 [YBR069C] or AGP1 [YCL025C] or BAP3 [YDR046C] or GAP1 [YKR039W]

43. phenethyl acetate transport (r_1243)
   phenethyl acetate (s_1316) => phenethyl acetate (s_1317)  (cytoplasm)

44. phosphate transport (r_1244)
   H+ (s_0796) + phosphate (s_1324) <=> H+ (s_0794) + phosphate (s_1322)  (cytoplasm)
   Genes: PHO89 [YBR296C] or PHO87 [YCR037C] or PHO90 [YJL198W] or PHO84 [YML123C] or PHO91 [YNR013C]

45. potassium transport (r_1249)
   H+ (s_0796) + potassium (s_1374) <=> H+ (s_0794) + potassium (s_1373)  (cytoplasm)
   Genes: NHX1 [YDR456W] or TRK1 [YJL129C]

46. putrescine transport (r_1251)
   H+ (s_0794) + putrescine (s_1390) <=> H+ (s_0796) + putrescine (s_1389)  (cytoplasm)
   Genes: TPO1 [YLL028W] or TPO4 [YOR273C]

47. pyridoxine symport (r_1253)
   H+ (s_0796) + pyridoxine (s_1397) <=> H+ (s_0794) + pyridoxine (s_1396)  (cytoplasm)
   Genes: TPN1 [YGL186C]

48. sodium proton antiporter (r_1258)
   H+ (s_0796) + sodium (s_1437) <=> H+ (s_0794) + sodium (s_1438)  (cytoplasm)
   Genes: NHX1 [YDR456W] or NHA1 [YLR138W]

49. spermidine transport (r_1260)
   H+ (s_0794) + spermidine (s_1440) <=> H+ (s_0796) + spermidine (s_1439)  (cytoplasm)
   Genes: AGP2 [YBR132C] or DUR3 [YHL016C] or GAP1 [YKR039W] or TPO1 [YLL028W] or TPO4 [YOR273C] or SAM3 [YPL274W]

50. spermine transport (r_1262)
   H+ (s_0794) + spermine (s_1443) <=> H+ (s_0796) + spermine (s_1442)  (cytoplasm)
   Genes: TPO2 [YGR138C] or TPO1 [YLL028W] or TPO4 [YOR273C] or TPO3 [YPR156C]

51. sulfate uniport (r_1266)
   sulphate (s_1468) => sulphate (s_1467)  (cytoplasm)
   Genes: SUL1 [YBR294W] or SUL2 [YLR092W]

52. taurine transport (r_1268)
   taurine (s_1471) <=> taurine (s_1472)  (cytoplasm)

53. thiamine transport (r_1270)
   H+ (s_0796) + thiamine (s_1490) => H+ (s_0794) + thiamine (s_1489)  (cytoplasm)
   Genes: THI7 [YLR237W] or NRT1 [YOR071C] or THI72 [YOR192C]
   Note: MetaNetX ID curated (PR #220)

54. uridine transport (r_1274)
   H+ (s_0796) + uridine (s_1557) => H+ (s_0794) + uridine (s_1556)  (cytoplasm)
   Genes: FUI1 [YBL042C]

55. water diffusion (r_1277)
   H2O (s_0805) <=> H2O (s_0803)  (cytoplasm)
   Genes: AQY2 [YLL052C] or AQY1 [YPR192W]

56. 2-isopropylmalate transport (r_1573)
   2-isopropylmalate (s_0162) <=> 2-isopropylmalate (s_0163)  (cytoplasm)

57. 2-methyl-1-butanol transport (r_1575)
   2-methylbutanol (s_0169) <=> 2-methylbutanol (s_0170)  (cytoplasm)

58. 2-methylbutanal transport (r_1578)
   2-methylbutanal (s_0166) <=> 2-methylbutanal (s_0167)  (cytoplasm)

59. 2-methylpropanal transport (r_1582)
   isobutyraldehyde (s_0937) <=> isobutyraldehyde (s_0938)  (cytoplasm)

60. 2-phenylethanol transport (r_1590)
   2-phenylethanol (s_0186) <=> 2-phenylethanol (s_0185)  (cytoplasm)

61. 3-methyl-oxopentanoate trasport (r_1597)
   (S)-3-methyl-2-oxopentanoate (s_0058) <=> (S)-3-methyl-2-oxopentanoate (s_0056)  (cytoplasm)

62. 3-methylbutanal transport (r_1599)
   3-methylbutanal (s_0234) <=> 3-methylbutanal (s_0235)  (cytoplasm)
   Note: MetaNetX ID curated (PR #220)

63. 4-aminobenzoate transport (r_1605)
   4-aminobenzoate (s_0271) <=> 4-aminobenzoate (s_0272)  (cytoplasm)

64. 7,8-diaminononanoate transport (r_1628)
   7,8-diaminononanoate (s_0342) <=> 7,8-diaminononanoate (s_0341)  (cytoplasm)

65. acetaldehyde transport (r_1633)
   acetaldehyde (s_0360) <=> acetaldehyde (s_0359)  (cytoplasm)

66. citrate transport (r_1686)
   citrate (s_0523) <=> citrate (s_0522)  (cytoplasm)

67. CO2 transport (r_1697)
   CO2 (s_0456) <=> CO2 (s_0458)  (cytoplasm)

68. D-arabinose transport (r_1707)
   D-arabinose (s_0549) <=> D-arabinose (s_0548)  (cytoplasm)
   Genes: HXT7 [YDR342C] or HXT4 [YHR092C]

69. D-glucosamine 6-phosphate uniport (r_1713)
   alpha-D-glucosamine 6-phosphate (s_0413) <=> alpha-D-glucosamine 6-phosphate (s_0412)  (cytoplasm)

70. deoxyadenosine transport (r_1728)
   2'-deoxyadenosine (s_0133) => 2'-deoxyadenosine (s_0132)  (cytoplasm)

71. deoxycytidine transport (r_1731)
   deoxycytidine (s_0611) => deoxycytidine (s_0610)  (cytoplasm)

72. deoxyguanosine transport (r_1732)
   2'-deoxyguanosine (s_0135) => 2'-deoxyguanosine (s_0134)  (cytoplasm)

73. deoxyinosine transport (r_1733)
   2'-deoxyinosine (s_0137) => 2'-deoxyinosine (s_0136)  (cytoplasm)

74. deoxyuridine transport (r_1735)
   2'-deoxyuridine (s_0139) => 2'-deoxyuridine (s_0138)  (cytoplasm)
   Genes: FUI1 [YBL042C]

75. dTTP uniport (r_1750)
   dTTP (s_0651) <=> dTTP (s_0650)  (cytoplasm)

76. ethanol transport (r_1762)
   ethanol (s_0680) <=> ethanol (s_0681)  (cytoplasm)

77. myristate (n-C14:0) transport (r_1777)
   myristate (s_1163) <=> myristate (s_1161)  (cytoplasm)

78. formate transport (r_1795)
   formate (s_0723) <=> formate (s_0722)  (cytoplasm)
   Genes: AQR1 [YNL065W]

79. formate transport (r_1796)
   fumarate (s_0726) <=> fumarate (s_0725)  (cytoplasm)

80. glycoaldehyde transport (r_1813)
   glycolaldehyde (s_0776) <=> glycolaldehyde (s_0775)  (cytoplasm)

81. glyoxylate transport (r_1816)
   glyoxylate (s_0779) <=> glyoxylate (s_0780)  (cytoplasm)
   Genes: AQR1 [YNL065W]

82. guanosine transport (r_1823)
   guanosine (s_0791) => guanosine (s_0790)  (cytoplasm)

83. H+ diffusion (r_1824)
   H+ (s_0796) => H+ (s_0794)  (cytoplasm)

84. hypoxanthine transport (r_1842)
   hypoxanthine (s_0844) <=> hypoxanthine (s_0843)  (cytoplasm)

85. indole-3-acetaldehyde transport (r_1845)
   indol-3-ylacetaldehyde (s_0850) <=> indol-3-ylacetaldehyde (s_0851)  (cytoplasm)

86. inosine transport (r_1848)
   inosine (s_0857) => inosine (s_0856)  (cytoplasm)

87. isoamyl alcohol transport (r_1863)
   isoamylol (s_0929) <=> isoamylol (s_0930)  (cytoplasm)

88. isobutyl alcohol transport (r_1868)
   isobutanol (s_0932) <=> isobutanol (s_0933)  (cytoplasm)

89. L-arabinitol transport (r_1876)
   L-arabinitol (s_0962) <=> L-arabinitol (s_0961)  (cytoplasm)

90. L-arabinoase transport (r_1877)
   L-arabinose (s_0964) <=> L-arabinose (s_0963)  (cytoplasm)
   Genes: HXT7 [YDR342C] or HXT4 [YHR092C]

91. L-homoserine transport (r_1895)
   L-homoserine (s_1015) <=> L-homoserine (s_1014)  (cytoplasm)

92. L-malate transport (r_1901)
   (S)-malate (s_0067) <=> (S)-malate (s_0066)  (cytoplasm)

93. alpha-ketoglutarate/malate transporter (r_1652)
   (S)-malate (s_0067) + 2-oxoglutarate (s_0180) <=> (S)-malate (s_0066) + 2-oxoglutarate (s_0181)  (cytoplasm)

94. 2-oxoglutarate transport (r_1588)
   2-oxoglutarate (s_0181) <=> 2-oxoglutarate (s_0180)  (cytoplasm)

95. L-sorbose transport (r_1910)
   L-sorbose (s_1044) <=> L-sorbose (s_1043)  (cytoplasm)
   Genes: HXT15 [YDL245C] or HXT7 [YDR342C] or HXT6 [YDR343C] or HXT3 [YDR345C] or HXT13 [YEL069C] or HXT10 [YFL011W] or HXT4 [YHR092C] or HXT5 [YHR096C] or HXT8 [YJL214W] or HXT9 [YJL219W] or HXT16 [YJR158W] or HXT17 [YNR072W] or HXT11 [YOL156W]

96. NMN transport (r_1972)
   NMN (s_1225) => NMN (s_1224)  (cytoplasm)

97. O2 transport (r_1979)
   oxygen (s_1277) <=> oxygen (s_1275)  (cytoplasm)

98. oxaloacetate transport (r_1988)
   oxaloacetate (s_1271) <=> oxaloacetate (s_1272)  (cytoplasm)

99. oxidized glutathione uniport (r_1990)
   glutathione disulfide (s_0755) => glutathione disulfide (s_0754)  (cytoplasm)
   Genes: OPT1 [YJL212C]

100. PAP uniport (r_1998)
   adenosine 3',5'-bismonophosphate (s_0391) <=> adenosine 3',5'-bismonophosphate (s_0390)  (cytoplasm)

101. phenylacetaldehyde transport (r_2002)
   phenylacetaldehyde (s_1318) <=> phenylacetaldehyde (s_1319)  (cytoplasm)

102. ribose transporter (r_2041)
   D-ribose (s_0576) => D-ribose (s_0575)  (cytoplasm)
   Genes: HXT7 [YDR342C] or HXT4 [YHR092C]

103. succinate transport (r_2057)
   succinate (s_1459) <=> succinate (s_1458)  (cytoplasm)

104. thymidine transport (r_2075)
   thymidine (s_1494) <=> thymidine (s_1493)  (cytoplasm)

105. tryptophol transport (r_2084)
   tryptophol (s_1529) <=> tryptophol (s_1530)  (cytoplasm)

106. xanthine transport (r_2101)
   9H-xanthine (s_0358) <=> 9H-xanthine (s_0357)  (cytoplasm)

107. xanthosine transport (r_2103)
   xanthosine (s_1564) => xanthosine (s_1563)  (cytoplasm)

108. xylitol transport (r_2105)
   xylitol (s_1567) <=> xylitol (s_1566)  (cytoplasm)
   Genes: HXT15 [YDL245C] or FPS1 [YLL043W]

109. 14-demethyllanosterol transport (r_2136)
   14-demethyllanosterol (s_2766) <=> 14-demethyllanosterol (s_0122)  (cytoplasm)

110. ergosta-5,7,22,24(28)-tetraen-3beta-ol transport (r_2139)
   ergosta-5,7,22,24(28)-tetraen-3beta-ol (s_2768) <=> ergosta-5,7,22,24(28)-tetraen-3beta-ol (s_0662)  (cytoplasm)

111. octanoate (n-C8:0) transport (r_2184)
   octanoate (s_1250) <=> octanoate (s_1248)  (cytoplasm)

112. decanoate (n-C10:0) transport (r_2185)
   decanoate (s_0597) <=> decanoate (s_0595)  (cytoplasm)

113. butyrate (n-C4:0) transport (r_2190)
   butyrate (s_2822) <=> butyrate (s_2828)  (cytoplasm)
   Genes: AQR1 [YNL065W]

114. hexanoate (n-C6:0) transport (r_2191)
   hexanoate (s_2824) <=> hexanoate (s_2829)  (cytoplasm)
   Genes: AQR1 [YNL065W]

115. P-type cation-transporting ATPase (EC 3.6.3.3) (Cadmium resistance protein 2) (Cadmium-translocating P-type ATPase) (Cd(2+)-exporting ATPase) (r_4172)
   ATP + H2O + cadmium(2+) => ADP + H+ + phosphate + cadmium(2+)  (cytoplasm)
   Genes: PCA1 [YBR295W]
   Note: added after new annotation (PR #142)

116. Sodium transport ATPase 5 (EC 3.6.3.7) (r_4224)
   ATP + H2O + sodium => ADP + H+ + phosphate + sodium  (cytoplasm)
   Genes: ENA5 [YDR038C] or ENA2 [YDR039C] or ENA1 [YDR040C]
   Note: added after new annotation (PR #142)

117. Protein PNS1 (pH nine-sensitive protein 1) (r_4332)
   choline (s_0512) <=> choline (s_0513)  (cytoplasm)
   Genes: PNS1 [YOR161C]
   Note: added after new annotation (PR #142)

118. glycerol 2-phosphate(2-) transport (r_4341)
   glycerol 2-phosphate(2-) (s_4063) <=> glycerol 2-phosphate(2-) (s_4062)  (cytoplasm)

119. L-Threonine phosphate transport in via proton symport (r_4343)
   H+ (s_0796) + O-phospho-L-threonine (s_4065) <=> H+ (s_0794) + O-phospho-L-threonine (s_4064)  (cytoplasm)

120. Guanosine transport via proton symport (r_4346)
   H+ (s_0796) + guanosine 2'-monophosphate (s_4067) <=> H+ (s_0794) + guanosine 2'-monophosphate (s_4066)  (cytoplasm)
   Note: added after the Biolog update (PR #149); guanosine 2'-monophosphate_P Source

121. Guanosine transport via proton symport(for 3'-GMP) (r_4348)
   H+ (s_0796) + 3'-GMP (s_4069) <=> H+ (s_0794) + 3'-GMP (s_4068)  (cytoplasm)
   Note: added after the Biolog update (PR #149); 3'-GMP_P Source

122. 2-Phosphoglycolate transport in/out via proton symport (r_4349)
   H+ (s_0796) + 2-phosphoglycolate (s_4070) <=> H+ (s_0794) + 2-phosphoglycolate (s_4071)  (cytoplasm)

123. cysteamine S-phosphate transport via proton symport (r_4352)
   cysteamine S-phosphate (s_4075) <=> cysteamine S-phosphate (s_4072)  (cytoplasm)
   Note: added after the Biolog update (PR #149); cysteamine S-phosphate_P Source

124. 2-aminobutyrate transport (r_4356)
   H+ (s_0796) + 2-aminobutanoate (s_4080) <=> H+ (s_0794) + 2-aminobutanoate (s_4079)  (cytoplasm)
   Note: added after the Biolog update (PR #149); 2-aminobutanoate_N Source

125. Uridine 2'-phosphate transport in via proton symport (r_4358)
   H+ (s_0796) + uridine 2'-phosphate (s_4082) <=> H+ (s_0794) + uridine 2'-phosphate (s_4081)  (cytoplasm)

126. 3'-UMP transport in via proton symport (r_4360)
   H+ (s_0796) + 3'-UMP (s_4084) <=> H+ (s_0794) + 3'-UMP (s_4083)  (cytoplasm)

127. Gly-Met transport via proton symport (r_4361)
   H+ (s_0796) + Gly-Met (s_4085) <=> H+ (s_0794) + Gly-Met (s_4086)  (cytoplasm)
   Genes: DAL5 [YJR152W] or PTR2 [YKR093W]

128. N-phosphocreatine transport (r_4364)
   H+ (s_0796) + N-phosphocreatine (s_4090) <=> H+ (s_0794) + N-phosphocreatine (s_4088)  (cytoplasm)
   Note: added after the Biolog update (PR #149); N-phosphocreatine_P Source

129. creatinine transport (r_4365)
   H+ (s_0796) + creatinine (s_4091) <=> H+ (s_0794) + creatinine (s_4089)  (cytoplasm)
   Note: added after the Biolog update (PR #149); N-phosphocreatine_P Source

130. L-arginine phosphate transport in/out via proton symport (r_4367)
   H+ (s_0796) + N(omega)-phospho-L-arginine (s_4093) <=> H+ (s_0794) + N(omega)-phospho-L-arginine (s_4092)  (cytoplasm)

131. Tripolyphosphate transport in via proton symport (r_4369)
   H+ (s_0796) + triphosphate (s_4099) <=> H+ (s_0794) + triphosphate (s_4098)  (cytoplasm)

132. Cytidine- 2'- Monophosphate transport in via proton symport (r_4371)
   H+ (s_0796) + cytidine 2'-phosphate (s_4101) <=> H+ (s_0794) + cytidine 2'-phosphate (s_4100)  (cytoplasm)

133. 2',3'-Cyclic UMP transport in via proton symport (r_4373)
   H+ (s_0796) + 2',3'-cyclic UMP (s_4103) <=> H+ (s_0794) + 2',3'-cyclic UMP (s_4102)  (cytoplasm)

134. 3-Sulfino-L-alanine transport via proton antiport (r_4375)
   H+ (s_0796) + 3-sulfino-L-alanine (s_4105) <=> H+ (s_0794) + 3-sulfino-L-alanine (s_4104)  (cytoplasm)

135. 3AMP transport via diffusion (extracellular to periplasm) (r_4377)
   3'-AMP (s_4107) <=> 3'-AMP (s_4106)  (cytoplasm)

136. Palatinose transport in via proton symport (r_4379)
   H+ (s_0796) + 6-O-alpha-D-glucopyranosyl-D-fructofuranose (s_4109) <=> H+ (s_0794) + 6-O-alpha-D-glucopyranosyl-D-fructofuranose (s_4108)  (cytoplasm)

137. Acetylcysteine transport via proton symport (r_4381)
   H+ (s_0796) + N-acetyl-L-cysteine (s_4111) <=> H+ (s_0794) + N-acetyl-L-cysteine (s_4110)  (cytoplasm)

138. etrathionate transport via diffusion (r_4383)
   tetrathionate (s_4114) <=> tetrathionate (s_4112)  (cytoplasm)

139. 5-Dehydro-D-gluconate transport via proton symport (r_4385)
   H+ (s_0796) + 5-dehydro-D-gluconate (s_4118) <=> H+ (s_0794) + 5-dehydro-D-gluconate (s_4117)  (cytoplasm)

140. ala-L-asp-L transport via proton symport (r_4387)
   H+ (s_0796) + Ala-Asp (s_4119) <=> H+ (s_0794) + Ala-Asp (s_4120)  (cytoplasm)
   Genes: DAL5 [YJR152W] or PTR2 [YKR093W]

141. 2',3'-Cyclic CMP transport in via proton symport (r_4389)
   H+ (s_0796) + 2',3'-cyclic CMP (s_4127) <=> H+ (s_0794) + 2',3'-cyclic CMP (s_4126)  (cytoplasm)

142. Methanol diffusion (r_4391)
   methanol (s_4123) => methanol (s_4124)  (cytoplasm)

143. alpha-Methyl-D-glucoside transport via proton symport (r_4392)
   H+ (s_0796) + methyl alpha-D-glucopyranoside (s_4125) <=> H+ (s_0794) + methyl alpha-D-glucopyranoside (s_4122)  (cytoplasm)

144. D-tagatose uptake via diffusion (r_4395)
   D-tagatose (s_4130) <=> D-tagatose (s_4128)  (cytoplasm)
   Genes: HXT15 [YDL245C] or HXT7 [YDR342C] or HXT6 [YDR343C] or HXT3 [YDR345C] or HXT13 [YEL069C] or HXT10 [YFL011W] or HXT4 [YHR092C] or HXT1 [YHR094C] or HXT5 [YHR096C] or HXT8 [YJL214W] or HXT9 [YJL219W] or HXT16 [YJR158W] or HXT2 [YMR011W] or HXT17 [YNR072W] or HXT11 [YOL156W]
   Note: added after the Biolog update (PR #149); D-tagatose_C Source

145. Ala-Gln transport via proton symport (r_4398)
   H+ (s_0796) + Ala-Gln (s_4034) <=> H+ (s_0794) + Ala-Gln (s_4035)  (cytoplasm)
   Genes: DAL5 [YJR152W] or PTR2 [YKR093W]

146. Ala-Thr transport via proton symport (extracellular to cytosol) (r_4402)
   H+ (s_0796) + Ala-Thr (s_4040) <=> H+ (s_0794) + Ala-Thr (s_4041)  (cytoplasm)
   Genes: DAL5 [YJR152W] or PTR2 [YKR093W]
   Note: added after the Biolog update (PR #149); Ala-Thr_N Source

147. Gly-Asn transport via proton symport (extracellular to cytosol) (r_4404)
   H+ (s_0796) + Gly-Asn (s_4053) <=> H+ (s_0794) + Gly-Asn (s_4054)  (cytoplasm)
   Genes: DAL5 [YJR152W] or PTR2 [YKR093W]
   Note: added after the Biolog update (PR #149); Gly-Asn_N Source

148. glycerol 1-phosphate transport (r_4405)
   glycerol 1-phosphate (s_4049) <=> glycerol 1-phosphate (s_4048)  (cytoplasm)
   Note: added after the Biolog update (PR #149); glycerol 1-phosphate_P Source

149. D-O-Phosphoserine transport in/out via proton symport (r_4406)
   H+ (s_0796) + O-phosphonatooxy-D-serine(2-) (s_4078) <=> H+ (s_0794) + O-phosphonatooxy-D-serine(2-) (s_4077)  (cytoplasm)

150. L-alanyl-L-glutamate transport in via proton symport (r_4408)
   H+ (s_0796) + Ala-Glu (s_4037) <=> H+ (s_0794) + Ala-Glu (s_4038)  (cytoplasm)
   Genes: DAL5 [YJR152W] or PTR2 [YKR093W]

151. L-Cysteate transport via proton symport (r_4419)
   H+ (s_0796) + L-cysteate (s_4139) <=> H+ (s_0794) + L-cysteate (s_4138)  (cytoplasm)

152. 2-Hydroxyethanesulfonate transport via proton symport (r_4421)
   H+ (s_0796) + 2-hydroxyethane-1-sulfonate (s_4116) <=> H+ (s_0794) + 2-hydroxyethane-1-sulfonate (s_4115)  (cytoplasm)

153. 3-Oxalomalate transport via proton symport (r_4422)
   H+ (s_0796) + 3-oxalomalate(3-) (s_4137) <=> H+ (s_0794) + 3-oxalomalate(3-) (s_4136)  (cytoplasm)

154. Gly-Gln transport via proton symport (r_4424)
   H+ (s_0796) + Gly-Gln (s_4056) <=> H+ (s_0794) + Gly-Gln (s_4057)  (cytoplasm)
   Genes: DAL5 [YJR152W] or PTR2 [YKR093W]

155. N-Acetylmethionine transport via proton symport (r_4427)
   H+ (s_0796) + N(alpha)-acetyl-L-methionine (s_4135) <=> H+ (s_0794) + N(alpha)-acetyl-L-methionine (s_4134)  (cytoplasm)

156. Phosphotyrosine transport via proton symport (r_4428)
   H+ (s_0796) + O(4)-phospho-L-tyrosine (s_4097) <=> H+ (s_0794) + O(4)-phospho-L-tyrosine (s_4096)  (cytoplasm)

157. Ala-His transport via proton symport (r_4429)
   H+ (s_0796) + Ala-His (s_4050) <=> H+ (s_0794) + Ala-His (s_4051)  (cytoplasm)
   Genes: DAL5 [YJR152W] or PTR2 [YKR093W]

158. thymidine 3-monophosphate transport (r_4433)
   thymidine 3'-monophosphate (s_4045) <=> thymidine 3'-monophosphate (s_4044)  (cytoplasm)
   Note: added after the Biolog update (PR #149); thymidine 3'-monophosphate_P Source

159. thymidine 5-monophosphate transport (r_4434)
   thymidine 5'-monophosphate (s_4047) <=> thymidine 5'-monophosphate (s_4046)  (cytoplasm)
   Note: added after the Biolog update (PR #149); thymidine 5'-monophosphate_P Source

160. Gly-Glu transport via proton symport (extracellular to cytosol) (r_4437)
   H+ (s_0796) + Gly-Glu (s_4059) <=> H+ (s_0794) + Gly-Glu (s_4060)  (cytoplasm)
   Genes: DAL5 [YJR152W] or PTR2 [YKR093W]
   Note: added after the Biolog update (PR #149); Gly-Glu_N Source

161. 23cGMP transport via diffusion (extracellular to periplasm) (r_4443)
   2',3'-cyclic GMP (s_4095) <=> 2',3'-cyclic GMP (s_4094)  (cytoplasm)

162. D-Glycerate 2-phosphate transport in/out via proton symport (r_4444)
   H+ (s_0796) + 2-phospho-D-glyceric acid (s_4141) <=> 2-phospho-D-glyceric acid (s_0188) + H+ (s_0794)  (cytoplasm)

163. 3-Phospho-D-glycerate transport in/out via proton symport (r_4445)
   H+ (s_0796) + 3-phosphonato-D-glycerate(3-) (s_4142) <=> 3-phosphonato-D-glycerate(3-) (s_0260) + H+ (s_0794)  (cytoplasm)

164. D-glucose 1-phosphate transport via diffusion (r_4446)
   D-glucose 1-phosphate (s_4145) <=> D-glucose 1-phosphate (s_0567)  (cytoplasm)

165. carbamoyl phosphate nuclear transport via diffusion (r_4447)
   carbamoyl phosphate (s_4146) <=> carbamoyl phosphate (s_0455)  (cytoplasm)

166. Met-Ala transport via proton symport (extracellular to cytosol) (r_4448)
   H+ (s_0796) + Met-Ala (s_4143) <=> H+ (s_0794) + Met-Ala (s_4144)  (cytoplasm)
   Genes: DAL5 [YJR152W] or PTR2 [YKR093W]
   Note: added after the Biolog update (PR #149); Met-Ala_N Source

167. O-Phospho-L-serine transport in via proton symport (r_4450)
   H+ (s_0796) + 3-phospho-serine (s_4147) <=> 3-phospho-serine (s_0259) + H+ (s_0794)  (cytoplasm)

168. GMP transport via proton symport (r_4451)
   H+ (s_0796) + GMP (s_4148) <=> GMP (s_0782) + H+ (s_0794)  (cytoplasm)

169. myo-inositol phosphate transport via diffusion (extracellular to periplasm) (r_4452)
   myo-inositol hexakisphosphate (s_4149) <=> myo-inositol hexakisphosphate (s_1158)  (cytoplasm)

170. D-glucose 6-phosphate transport (r_4453)
   D-glucose 6-phosphate (s_4150) <=> D-glucose 6-phosphate (s_0568)  (cytoplasm)

171. UMP transport (r_4454)
   UMP (s_4151) <=> UMP (s_1545)  (cytoplasm)

172. Phosphoenolpyruvate transport in via proton symport (r_4455)
   H+ (s_0796) + phosphoenolpyruvate (s_4152) <=> H+ (s_0794) + phosphoenolpyruvate (s_1360)  (cytoplasm)

173. Mannose 6-phosphate transport via diffusion (extracellular to periplasm) (r_4456)
   D-mannose 6-phosphate (s_4153) <=> D-mannose 6-phosphate (s_0574)  (cytoplasm)

174. 6-Phospho-D-gluconate transport in/out via proton symport (r_4458)
   H+ (s_0796) + 6-phospho-D-gluconate (s_4155) <=> 6-phospho-D-gluconate (s_0340) + H+ (s_0794)  (cytoplasm)

175. MAN1P transport in/out via proton symport (r_4459)
   H+ (s_0796) + D-mannose 1-phosphate (s_4156) <=> D-mannose 1-phosphate (s_0573) + H+ (s_0794)  (cytoplasm)

176. Pyrophosphate transport in via proton symport (r_4460)
   2 H+ (s_0796) + diphosphate (s_4157) <=> diphosphate (s_0633) + 2 H+ (s_0794)  (cytoplasm)

177. Choline phosphate intracellular transport (r_4461)
   choline phosphate (s_4158) <=> choline phosphate (s_0514)  (cytoplasm)
   Note: added after the Biolog update (PR #149); choline phosphate_P Source

178. thiosulfate transport (r_4462)
   thiosulfate (s_4159) <=> thiosulfate (s_4113)  (cytoplasm)

179. AMP transport in/out via proton symport (r_4463)
   H+ (s_0796) + AMP (s_4160) <=> AMP (s_0423) + H+ (s_0794)  (cytoplasm)

180. 23cAMP transport via diffusion (extracellular to periplasm) (r_4464)
   2',3'-cyclic AMP (s_4161) <=> 2',3'-cyclic AMP (s_0131)  (cytoplasm)

181. Adenosine- 2'-Monophosphate transport in via proton symport (r_4465)
   H+ (s_0796) + adenosine 2'-phosphate (s_4162) <=> adenosine 2'-phosphate (s_0389) + H+ (s_0794)  (cytoplasm)

182. CMP transport in/out via proton symport (r_4466)
   H+ (s_0796) + CMP (s_4163) <=> CMP (s_0526) + H+ (s_0794)  (cytoplasm)

183. D-glucosamine transport via diffusion (extracellular to periplasm) (r_4467)
   D-Glucosamine (s_4164) <=> D-Glucosamine (s_3953)  (cytoplasm)

184. 2-deoxy-D-ribose transport (r_4468)
   2-deoxy-D-ribose (s_4165) <=> 2-deoxy-D-ribose (s_0152)  (cytoplasm)
   Genes: HXT7 [YDR342C] or HXT4 [YHR092C]
   Note: added after the Biolog update (PR #149); 2-deoxy-D-ribose_C Source

185. Dihydroxyacetone transport via facilitated diffusion (r_4470)
   glycerone (s_4167) <=> glycerone (s_0771)  (cytoplasm)

186. Ala-Leu transport via proton symport (extracellular to cytosol) (r_4471)
   H+ (s_0796) + Ala-Leu (s_4168) <=> H+ (s_0794) + Ala-Leu (s_4169)  (cytoplasm)
   Genes: DAL5 [YJR152W] or PTR2 [YKR093W]
   Note: added after the Biolog update (PR #149); Ala-Leu_N Source

187. L-alanylglycine transport via proton antiport (r_4473)
   H+ (s_0796) + Ala-Gly (s_4170) <=> H+ (s_0794) + Ala-Gly (s_4171)  (cytoplasm)
   Genes: DAL5 [YJR152W] or PTR2 [YKR093W]

188. N-acetyl-L-glutamate transport (r_4475)
   N-acetyl-L-glutamate (s_4172) <=> N-acetyl-L-glutamate (s_4173)  (cytoplasm)
   Note: added after the Biolog update (PR #149); N-acetyl-L-glutamate_N Source

189. Lipoamide transport via proton symport (r_4477)
   H+ (s_0796) + lipoamide (s_4174) <=> H+ (s_0794) + lipoamide (s_4175)  (cytoplasm)

190. L-methionine S-oxide transport via diffusion (extracellular) (r_4478)
   L-Methionine S-oxide (s_4176) <=> L-Methionine S-oxide (s_3837)  (cytoplasm)

191. Cysteamine transport via proton antiport (r_4480)
   H+ (s_0796) + cysteamine (s_4074) <=> H+ (s_0794) + cysteamine (s_4073)  (cytoplasm)

192. Acetoacetate transport via diffusion (r_4493)
   acetoacetate (s_4133) <=> acetoacetate (s_4132)  (cytoplasm)
   Genes: AQR1 [YNL065W]

193. Ca(2+) transport (r_4587)
   H+ (s_0796) + Ca(2+) (s_4199) <=> H+ (s_0794) + Ca(2+) (s_3880)  (cytoplasm)
   Genes: SMF1 [YOL122C]
   Note: added for BiomassUpdate (PR #174)

194. chloride transport (r_4588)
   chloride (s_4200) <=> chloride (s_3778)  (cytoplasm)
   Genes: BOR1 [YNL275W]
   Note: added for BiomassUpdate (PR #174)

195. Cu2(+) transport (r_4589)
   H+ (s_0796) + Cu2(+) (s_4201) <=> H+ (s_0794) + Cu2(+) (s_4019)  (cytoplasm)
   Genes: SMF1 [YOL122C]
   Note: added for BiomassUpdate (PR #174)

196. Mn(2+) transport (r_4590)
   H+ (s_0796) + Mn(2+) (s_4202) <=> H+ (s_0794) + Mn(2+) (s_3801)  (cytoplasm)
   Genes: ALR1 [YOL130W]
   Note: added for BiomassUpdate (PR #174)

197. Zn(2+) transport (r_4591)
   H+ (s_0796) + Zn(2+) (s_4203) <=> H+ (s_0794) + Zn(2+) (s_3822)  (cytoplasm)
   Genes: ZRT1 [YGL255W] or ZRT2 [YLR130C]
   Note: added for BiomassUpdate (PR #174)

198. Mg(2+) transport (r_4592)
   H+ (s_0796) + Mg(2+) (s_4204) <=> H+ (s_0794) + Mg(2+) (s_4013)  (cytoplasm)
   Genes: HIP1 [YGR191W] or ALR1 [YOL130W]
   Note: added for BiomassUpdate (PR #174)

199. ethyl hexanoate transport (r_4639)
   ethyl hexanoate (s_4221) <=> ethyl hexanoate (s_4226)  (cytoplasm)
   Note: added for FA ester pathways (PR #190)

200. ethyl octanoate transport (r_4640)
   ethyl octanoate (s_4222) <=> ethyl octanoate (s_4227)  (cytoplasm)
   Note: added for FA ester pathways (PR #190)

201. ethyl butanoate transport (r_4641)
   ethyl butanoate (s_4223) <=> ethyl butanoate (s_4228)  (cytoplasm)
   Note: added for FA ester pathways (PR #190)

202. hexyl acetate transport (r_4642)
   hexyl acetate (s_4224) => hexyl acetate (s_4229)  (cytoplasm)
   Note: added for FA ester pathways (PR #190)

203. ethyl decanoate transport (r_4643)
   ethyl decanoate (s_4225) => ethyl decanoate (s_4230)  (cytoplasm)
   Note: added for FA ester pathways (PR #190)

204. propanal transport, cytosol (r_4656)
   propanal (s_4232) <=> propanal (s_4236)  (cytoplasm)
   Note: added for FA ester pathways (PR #190)

205. 1-propyl alcohol transport, cytosol (r_4657)
   propanol (s_4233) <=> propanol (s_4237)  (cytoplasm)
   Note: added for FA ester pathways (PR #190)

206. methional transport, cytosol (r_4665)
   methional (s_4238) <=> methional (s_4242)  (cytoplasm)
   Note: added for FA ester pathways (PR #190)

207. methionol transport, cytosol (r_4666)
   methionol (s_4239) <=> methionol (s_4243)  (cytoplasm)
   Note: added for FA ester pathways (PR #190)

208. (4-hydroxyphenyl)acetaldehyde transport, cytosol (r_4674)
   (4-hydroxyphenyl)acetaldehyde (s_4244) <=> (4-hydroxyphenyl)acetaldehyde (s_4248)  (cytoplasm)
   Note: added for FA ester pathways (PR #190)

209. tyrosol transport, cytosol (r_4675)
   tyrosol (s_4245) <=> tyrosol (s_4249)  (cytoplasm)
   Note: added for FA ester pathways (PR #190)

210. tyrosyl acetate transport (r_4688)
   tyrosyl acetate (s_4254) => tyrosyl acetate (s_4255)  (cytoplasm)
   Note: added for FA ester pathways (PR #190)

211. methionyl acetate transport (r_4691)
   methionyl acetate (s_4256) => methionyl acetate (s_4257)  (cytoplasm)
   Note: added for FA ester pathways (PR #190)

212. propyl acetate transport (r_4694)
   propyl acetate (s_4258) => propyl acetate (s_4259)  (cytoplasm)
   Note: added for FA ester pathways (PR #190)

213. ethyl propionate transport (r_4698)
   ethyl propionate (s_4261) => ethyl propionate (s_4262)  (cytoplasm)
   Genes: AQR1 [YNL065W] or JEN1 [YKL217W]
   Note: added for FA ester pathways (PR #190)

214. ethyl-(2S)-lactate transport (r_4726)
   ethyl (2S)-lactate (s_4271) <=> ethyl (2S)-lactate (s_4270)  (cytoplasm)
   Note: Volatile esters and polyphosphate curation (PR #337)

215. ethyl-(2R)-lactate transport (r_4728)
   ethyl (2R)-lactate (s_4273) <=> ethyl (2R)-lactate (s_4272)  (cytoplasm)
   Note: Volatile esters and polyphosphate curation (PR #337)

216. diethyl-succinate transport (r_4730)
   diethyl succinate (s_4274) <=> diethyl succinate (s_4275)  (cytoplasm)
   Note: Volatile esters and polyphosphate curation (PR #337)

217. monoethyl-succinate transport (r_4732)
   monoethyl succinate (s_4276) <=> monoethyl succinate (s_4277)  (cytoplasm)
   Note: Volatile esters and polyphosphate curation (PR #337)

218. ethyl-benzoate transport (r_4734)
   ethyl benzoate (s_4278) <=> ethyl benzoate (s_4279)  (cytoplasm)
   Note: Volatile esters and polyphosphate curation (PR #337)

219. ethyl-pyruvate transport (r_4736)
   ethyl pyruvate (s_4280) <=> ethyl pyruvate (s_4281)  (cytoplasm)
   Note: Volatile esters and polyphosphate curation (PR #337)

220. benzyl-acetate transport (r_4738)
   benzyl acetate (s_4288) <=> benzyl acetate (s_4289)  (cytoplasm)
   Note: Volatile esters and polyphosphate curation (PR #337)

221. ethyl-isobutyrate transport (r_4740)
   ethyl isobutyrate (s_4286) <=> ethyl isobutyrate (s_4287)  (cytoplasm)
   Note: Volatile esters and polyphosphate curation (PR #337)

222. ethyl-2-methylbutyrate transport (r_4742)
   ethyl 2-methylbutyrate (s_4283) <=> ethyl 2-methylbutyrate (s_4284)  (cytoplasm)
   Note: Volatile esters and polyphosphate curation (PR #337)

223. glycerol transport (r_1171)
   glycerol (s_0766) + H+ (s_0796) => glycerol (s_0765) + H+ (s_0794)  (cytoplasm)
   Genes: STL1 [YDR536W] or GUP1 [YGL084C] or GUP2 [YPL189W]

224. glycerol transport via channel (r_1172)
   glycerol (s_0765) => glycerol (s_0766)  (cytoplasm)
   Genes: AQY3 [YFL054C] or FPS1 [YLL043W]

Genes: PMP1, PMP2, PMA1, PMA2, YND1, AQR1, JEN1, UGA4, PUT4, FCY2, FCY21, FCY22, FUN26, ATO3, MEP1, MEP2, MEP3, TPN1, HXT15, HXT7, HXT6, HXT3, HXT13, HXT10, HXT4, HXT1, HXT5, HXT8, HXT9, HXT16, HXT2, HXT17, HXT11, MPH2, STL1, MPH3, GAL2, CIN10, OPT1, GUP1, GUP2, AQY3, FPS1, AGP1, GAP1, TAT2, DIP5, ITR1, ITR2, FET4, FET3, CAN1, ALP1, GNP1, AGP3, BAP2, TAT1, BAP3, HIP1, LYP1, MUP1, MUP3, TMS1, PHO89, PHO87, PHO90, PHO84, PHO91, NHX1, TRK1, TPO1, TPO4, NHA1, AGP2, DUR3, SAM3, TPO2, TPO3, SUL1, SUL2, THI7, NRT1, THI72, FUI1, AQY2, AQY1, PCA1, ENA5, ENA2, ENA1, PNS1, DAL5, PTR2, SMF1, BOR1, ALR1, ZRT1, ZRT2